One subsystem of AGORA2 Bacteroides vulgatus ERR2221276, a genome-scale metabolic model of Bacteroides vulgatus ERR2221276, version 2.01: 8 reactions and 8 genes.

1. 4-amino-5-hydroxymethyl-2-methylpyrimidine synthetase
   5-amino-1-(5-phospho-D-ribosyl)imidazole + H2O => 4-Amino-5-hydroxymethyl-2-methylpyrimidine + glycolaldehyde + 0.5 O2 + phosphate  (cytosol)
   Genes: ERR2221276.contigs.RAST.CDS.2808
   MetaNetX MNXR80464

2. hydroxymethylpyrimidine kinase (ATP), EC 2.7.1.49
   4-Amino-5-hydroxymethyl-2-methylpyrimidine + ATP => 4-Amino-2-methyl-5-phosphomethylpyrimidine + ADP + H+  (cytosol)
   Genes: ERR2221276.contigs.RAST.CDS.1262
   MetaNetX MNXR2985

3. phosphomethylpyrimidine kinase, EC 2.7.4.7
   4-Amino-2-methyl-5-phosphomethylpyrimidine + ATP => 2-Methyl-4-amino-5-hydroxymethylpyrimidine diphosphate + ADP  (cytosol)
   Genes: ERR2221276.contigs.RAST.CDS.1262
   MetaNetX MNXR69768

4. thiamine-phosphate diphosphorylase, EC 2.5.1.3
   2-Methyl-4-amino-5-hydroxymethylpyrimidine diphosphate + 4-Methyl-5-(2-phosphoethyl)-thiazole + H+ => Diphosphate + Thiamin monophosphate  (cytosol)
   Genes: ERR2221276.contigs.RAST.CDS.2810
   MetaNetX MNXR55960

5. thiamine-phosphate kinase, EC 2.7.4.16
   ATP + Thiamin monophosphate => ADP + Thiamine diphosphate  (cytosol)
   Genes: ERR2221276.contigs.RAST.CDS.3131

6. 4-amino-2-methyl-5-phosphomethylpyrimidine synthetase
   5-amino-1-(5-phospho-D-ribosyl)imidazole + H2O + NAD+ => 4-Amino-2-methyl-5-phosphomethylpyrimidine + 2 Formate + 3 H+ + NADH  (cytosol)
   MetaNetX MNXR68362

7. thiazole phosphate synthesis
   ATP + L-cysteine + 1-deoxy-D-xylulose 5-phosphate + L-tyrosine => 4-Hydroxy-benzyl alcohol + 4-Methyl-5-(2-phosphoethyl)-thiazole + L-alanine + AMP + CO2 + H2O + H+ + Diphosphate  (cytosol)
   Genes: unknown genes and ERR2221276.contigs.RAST.CDS.2809 and ERR2221276.contigs.RAST.CDS.2804 and ERR2221276.contigs.RAST.CDS.2811
   MetaNetX MNXR69971

8. Thiamin Pyrophosphokinase (Ec 2.7.6.2)
   ATP + Thiamin => AMP + H+ + Thiamine diphosphate  (cytosol)
   Genes: ERR2221276.contigs.RAST.CDS.3180
   KEGG R00619; MetaNetX MNXR104886

Genes: ERR2221276.contigs.RAST.CDS.2808, ERR2221276.contigs.RAST.CDS.1262, ERR2221276.contigs.RAST.CDS.2809, ERR2221276.contigs.RAST.CDS.2804, ERR2221276.contigs.RAST.CDS.2811, ERR2221276.contigs.RAST.CDS.3180, ERR2221276.contigs.RAST.CDS.3131, ERR2221276.contigs.RAST.CDS.2810

Subsystem: Thiamine metabolism